Folate metabolism in Escherichia coli DEC3D
Subsystem of AGORA2 Escherichia coli DEC3D, a genome-scale metabolic model of Escherichia coli DEC3D, version 2.01. It holds 29 reactions and 32 genes.

reaction | equation | compartment | EC | gene rule | PMID
4-amino-4-deoxychorismate synthase | chorismate + L-glutamine -> 4-amino-4-deoxychorismate + L-glutamate | cytosol | 2.6.1.85 | 868146.3.2439_22.peg or 868146.3.4272_21.peg | -
4-aminobenzoate synthase | 4-amino-4-deoxychorismate -> 4-Aminobenzoate + H+ + Pyruvate | cytosol | 4.1.3.38 | 868146.3.1477.peg | -
dihydropteroate synthase | 2-Amino-4-hydroxy-6-hydroxymethyl-7,8-dihydropteridine + 4-Aminobenzoate -> Dihydropteroate + H2O | cytosol | 2.5.1.15 | (BC43_RS06545 or WP_000764731.1) or WP_000445231.1 | -
dihydrofolate synthase | ATP + Dihydropteroate + L-glutamate -> ADP + 7,8-Dihydrofolate + H+ + phosphate | cytosol | 6.3.2.12 | 868146.3.3219_11_19.peg | -
dihydrofolate reductase | 7,8-Dihydrofolate + NADP+ <-> Folate + NADPH | cytosol | 1.5.1.3 | BC43_RS14935 or (WP_000624372.1 or BC43_RS24200) | -
Dihydrofolate Reductase | 7,8-Dihydrofolate + H+ + NADPH <-> NADP+ + 5,6,7,8-Tetrahydrofolate | cytosol | 1.5.1.3 | 868146.3.43_12.peg | -
5-Formyltetrahydrofolate:L-glutamate N-formiminotransferase | 5-formyltetrahydrofolate(2-) + L-glutamate <-> H+ + N-Formyl-L-glutamate + 5,6,7,8-Tetrahydrofolate | cytosol | - | WP_000004459.1 or BC43_RS05985 | -
TetrahydrofolateL-glutamate gamma-ligase (ADP-forming) | ATP + L-glutamate + 5,6,7,8-Tetrahydrofolate -> ADP + H+ + phosphate + Tetrahydrofolyl-[Glu](2) | cytosol | 6.3.2.17 | 868146.3.3219_11_19.peg | -
Glutamate formiminotransferase (EC 2.1.2.5) @ Glutamate formyltransferase | 5-Formiminotetrahydrofolate + L-glutamate <-> N-Formimidoyl-L-glutamate + H+ + 5,6,7,8-Tetrahydrofolate | cytosol | 2.1.2.5 | WP_000004459.1 or BC43_RS05985 | -
Glycine Cleavage System | Glycine + NAD+ + 5,6,7,8-Tetrahydrofolate -> CO2 + 5,10-Methylenetetrahydrofolate + NADH + Ammonium | cytosol | 2.1.2.10 | BC43_RS09810 or WP_001028610.1 | -
methylenetetrahydrofolate reductase NADPH2 | 5-Methyltetrahydrofolate + NADP+ <-> 2 H+ + 5,10-Methylenetetrahydrofolate + NADPH | cytosol | 1.5.1.20 | BC43_RS02980 or WP_001008791.1 | -
Methylenetetrahydrofolate Dehydrogenase (NADP) | 5,10-Methylenetetrahydrofolate + NADP+ <-> 5,10-Methenyltetrahydrofolate + NADPH | cytosol | 1.5.1.5 | BC43_RS21810 and BC43_RS21810 | -
aminomethyltransferase | 5-formyltetrahydrofolate(2-) + H+ <-> H2O + 5,10-Methenyltetrahydrofolate | cytosol | - | WP_001028610.1 or BC43_RS09810 | -
Methenyltetrahydrofolate Cyclohydrolase | H2O + 5,10-Methenyltetrahydrofolate <-> 10-Formyltetrahydrofolate + H+ | cytosol | 3.5.4.9 | BC43_RS21810 and BC43_RS21810 | -
Folylpolyglutamate Synthetase (10Fthf) | 10-Formyltetrahydrofolate + ATP + 4 L-glutamate -> 10-formyltetrahydrofolate-[Glu](5) + ADP + 3 H2O + H+ + phosphate | cytosol | 6.3.2.17 | BC43_RS10640 and BC43_RS10640 | -
formyltetrahydrofolate deformylase | 10-Formyltetrahydrofolate + H2O -> Formate + H+ + 5,6,7,8-Tetrahydrofolate | cytosol | 3.5.1.10 | BC43_RS16980 or WP_000555853.1 | -
rxn03005 | N2-Formyl-N1-(5-phospho-D-ribosyl)glycinamide + 2 H+ + 5,6,7,8-Tetrahydrofolate <-> N1-(5-Phospho-D-ribosyl)glycinamide + H2O + 5,10-Methenyltetrahydrofolate | cytosol | - | BC43_RS09810 or WP_001028610.1 | -
dihydropteroate synthase | 2-Amino-4-hydroxy-6-hydroxymethyl-7,8-dihydropteridine diphosphate + 4-Aminobenzoate -> Dihydropteroate + Diphosphate | cytosol | 2.5.1.15 | 868146.3.4111.peg | -
alkaline phosphatase (Dihydroneopterin) | 7,8-dihydroneopterin 3-triphosphate(4-) + 3 H2O -> Dihydroneopterin + 2 H+ + 3 phosphate | cytosol | 3.1.3.1 | BC43_RS22540 or WP_001301493.1 | -
dihydroneopterin aldolase | Dihydroneopterin -> 2-Amino-4-hydroxy-6-hydroxymethyl-7,8-dihydropteridine + glycolaldehyde | cytosol | 4.1.2.25 | 868146.3.3988_7.peg | -
2-amino-4-hydroxy-6-hydroxymethyldihydropteridine diphosphokinase | 2-Amino-4-hydroxy-6-hydroxymethyl-7,8-dihydropteridine + ATP -> 2-Amino-4-hydroxy-6-hydroxymethyl-7,8-dihydropteridine diphosphate + AMP + H+ | cytosol | 2.7.6.3 | 868146.3.138.peg | -
Meso-diaminopimelate D-dehydrogenase | meso-2,6-Diaminoheptanedioate + H2O + NADP+ <-> H+ + L-2-Amino-6-oxopimelate + NADPH + Ammonium | cytosol | 1.4.1.16 | 868146.3.3730.peg | -
Dihydroneopterin triphosphate pyrophosphatase | 7,8-dihydroneopterin 3-triphosphate(4-) + H2O -> Dihydroneopterin monophosphate + H+ + Diphosphate | cytosol | 3.6.1.- | - | -
Dihydroneopterin monophosphate dephosphorylase | Dihydroneopterin monophosphate + H2O -> Dihydroneopterin + phosphate | cytosol | 3.6.1.- | - | -
5-Formethyltetrahydrofolate Cyclo-Ligase | 5-formyltetrahydrofolate(2-) + ATP -> ADP + 5,10-Methenyltetrahydrofolate + phosphate | cytosol | 6.3.3.2 | WP_000192748.1 or BC43_RS07865 | -
GTP 7, 8-8, 9-Dihydrolase | GTP + H2O -> Formamidopyrimidine nucleoside triphosphate | cytosol | 3.5.4.16 | BC43_RS11395 or (WP_001065705.1 or BC43_RS03910) | -
Formamidopyrimidine Nucleoside Triphosphate 7, 8-8, 9-Dihydrolase | Formamidopyrimidine nucleoside triphosphate + H2O -> 2,5-Diaminopyrimidine nucleoside triphosphate + Formate + H+ | cytosol | 3.5.4.16 | BC43_RS11395 or (WP_001065705.1 or BC43_RS03910) | -
GTP 7, 8-8, 9-Dihydrolase | 2,5-Diaminopyrimidine nucleoside triphosphate -> 2,5-Diamino-6-(5-triphosphoryl-3,4-trihydroxy-2-oxopentyl)- amino-4-oxopyrimidine | cytosol | 3.5.4.16 | BC43_RS11395 or (WP_001065705.1 or BC43_RS03910) | -
2-Amino-4-Hydroxy-6- (Erythro-1, 2, 3-Trihydroxypropyl) Dihydropteridine Triphosphate 7, 8-8, 9-Dihydrolase | 7,8-dihydroneopterin 3-triphosphate(4-) + H2O -> 2,5-Diamino-6-(5-triphosphoryl-3,4-trihydroxy-2-oxopentyl)- amino-4-oxopyrimidine | cytosol | 3.5.4.16 | BC43_RS11395 or (BC43_RS03910 or WP_001065705.1) | -